One subsystem of Path2Models BMID000000141161, a genome-scale metabolic model of Ehrlichia chaffeensis (strain Arkansas): 16 reactions and 15 genes.
The model assigns no subsystems; reactions are grouped by the KEGG pathway of their KEGG reaction, so a group may be only a fragment of its pathway. Arrows are two-way because the pipeline did not curate directions.

- D-fructofuranose 1,6-bisphosphate(4-) ⇌ D-glyceraldehyde 3-phosphate + glycerone phosphate in the intracellular. D-fructose-1,6-bisphosphate D-glyceraldehyde-3-phosphate-lyase (glycerone-phosphate-forming) (EC 4.1.2.13), encoded by ECH_0097. KEGG R01068, R01070.
- H(+) + NADH(2-) + 3-phosphonato-D-glyceroyl phosphate(4-) ⇌ D-glyceraldehyde 3-phosphate + NAD(+) + phosphate in the intracellular. D-glyceraldehyde-3-phosphate:NAD+ oxidoreductase (phosphorylating) (EC 1.2.1.12, 1.2.1.13, 1.2.1.59), encoded by ECH_0011. KEGG R01061.
- glycerone phosphate ⇌ D-glyceraldehyde 3-phosphate in the intracellular. D-glyceraldehyde-3-phosphate aldose-ketose-isomerase (EC 5.3.1.1), encoded by ECH_0646. KEGG R01015.
- H(+) + 3-phosphonato-D-glyceroyl phosphate(4-) + NADPH ⇌ NADP(+) + D-glyceraldehyde 3-phosphate + phosphate in the intracellular. D-glyceraldehyde-3-phosphate:NADP+ oxidoreductase (phosphorylating) (EC 1.2.1.13, 1.2.1.59), encoded by ECH_0011. KEGG R01063.
- H(+) + NADH(2-) + Enzyme N6-(lipoyl)lysine ⇌ dihydrolipoylprotein + NAD(+) in the intracellular. enzyme N6-(dihydrolipoyl)lysine:NAD+ oxidoreductase (EC 1.8.1.4), encoded by ECH_0509 or ECH_0992 or ECH_0832 or ECH_1065 or ECH_0098 or ECH_0149 or ECH_0220. KEGG R07618.
- dihydrolipoylprotein + acetyl-CoA(4-) ⇌ CoA + [Dihydrolipoyllysine-residue acetyltransferase] S-acetyldihydrolipoyllysine in the intracellular. acetyl-CoA:enzyme N6-(dihydrolipoyl)lysine S-acetyltransferase (EC 2.3.1.12), encoded by ECH_0098 or ECH_0149 or ECH_0220 or ECH_0509 or ECH_0992. KEGG R02569.
- H(+) + [Dihydrolipoyllysine-residue acetyltransferase] S-acetyldihydrolipoyllysine + Thiamine diphosphate ⇌ 2-Hydroxyethyl-ThPP + Enzyme N6-(lipoyl)lysine in the intracellular. R03270 (EC 1.2.4.1), encoded by ECH_0149 or ECH_0220 or ECH_0098 or ECH_0509 or ECH_0992. KEGG R03270.
- H(+) + H(+) + pyruvate + Thiamine diphosphate ⇌ CO(2) + 2-Hydroxyethyl-ThPP in the intracellular. pyruvate:thiamin diphosphate acetaldehydetransferase (decarboxylating) (EC 1.2.4.1, 2.2.1.6, 4.1.1.1), encoded by ECH_0149 or ECH_0220 or ECH_0098 or ECH_0509 or ECH_0992. KEGG R00014.
- H(+) + CO(2) + reduced ferredoxin + acetyl-CoA(4-) ⇌ CoA + oxidized ferredoxin + pyruvate in the intracellular. pyruvate:ferredoxin 2-oxidoreductase (CoA-acetylating) (EC 1.2.7.-, 1.2.7.1), encoded by ECH_0098 or ECH_0149 or ECH_0220 or ECH_0509 or ECH_0992. KEGG R01196.
- pyruvate + ATP ⇌ H(+) + ADP + phosphoenolpyruvate in the intracellular. ATP:pyruvate 2-O-phosphotransferase (EC 2.7.1.40), encoded by ECH_1117. KEGG R00200.
- H2O + phosphoenolpyruvate ⇌ 2-phospho-D-glycerate in the intracellular. 2-phospho-D-glycerate hydro-lyase (phosphoenolpyruvate-forming) (EC 4.2.1.11), encoded by ECH_0544. KEGG R00658.
- 3-phospho-D-glycerate ⇌ 2-phospho-D-glycerate in the intracellular. 2-Phospho-D-glycerate 2,3-phosphomutase (EC 5.4.2.1, 5.4.2.4), encoded by ECH_0505. KEGG R01518.
- H2O + D-fructofuranose 1,6-bisphosphate(4-) ⇌ beta-D-fructofuranose 6-phosphate(2-) + phosphate in the intracellular. D-Fructose-1,6-bisphosphate 1-phosphohydrolase (EC 3.1.3.11), encoded by ECH_0356. KEGG R00762, R04780.
- H(+) + D-fructofuranose 1,6-bisphosphate(4-) + ADP ⇌ ATP + beta-D-fructofuranose 6-phosphate(2-) in the intracellular. ATP:D-fructose-6-phosphate 1-phosphotransferase (EC 2.7.1.11), encoded by ECH_0356. KEGG R00756, R04779.
- H(+) + AMP + D-fructofuranose 1,6-bisphosphate(4-) ⇌ ADP + beta-D-fructofuranose 6-phosphate(2-) in the intracellular. ADP:D-fructose-6-phosphate 1-phosphotransferase (EC 2.7.1.146), encoded by ECH_0356. KEGG R05805, R09084.
- 3-phosphonato-D-glyceroyl phosphate(4-) + ADP ⇌ 3-phospho-D-glycerate + ATP in the intracellular. ATP:3-phospho-D-glycerate 1-phosphotransferase (EC 2.7.2.3), encoded by ECH_0055. KEGG R01512.

Genes: ECH_0097, ECH_0149, ECH_0220, ECH_0098, ECH_0509, ECH_0992, ECH_0544, ECH_0505, ECH_0011, ECH_0646, ECH_0356, ECH_0832, ECH_1065, ECH_0055, ECH_1117

Subsystem: Glycolysis / Gluconeogenesis